Sulfur metabolism in Pseudomonas putida KT2440
Subsystem of m9-EX_glc_e7.44-EX_h2o2_e0.5-oxidative_stress_7minContext_Model (extrevaro/e-merlin), a genome-scale metabolic model of Pseudomonas putida KT2440. It holds 5 reactions and 7 genes.
The model file names no subsystems; reactions are grouped by the subsystem or pathway that their identifiers have in BiGG, VMH, KEGG or MetaCyc, so a group may be only a fragment of its pathway.

reaction | equation | compartment | EC | gene rule | PMID
Adenosine 5'-phosphosulfate reductase; | Adenosine 5'-phosphosulfate + Reduced thioredoxin => AMP C10H12N5O7P + 2 H+ + Sulfite + Oxidized thioredoxin | cytosol | 1.8.4.10 | (PP_0510 and PP_2328) or (PP_2328 and PP_5069) or (PP_2328 and PP_5215) | -
Adenosine 5  phosphosulfate reductase | Adenosine 5'-phosphosulfate + Glutaredoxin (reduced) => AMP C10H12N5O7P + 2 H+ + Glutaredoxin (oxidized) + Sulfite | cytosol | - | (PP_2328 and PP_2958) or (PP_2328 and PP_5054) | -
FMNH2 dependent monooxygenase  pentanesulfonate | Reduced FMN + O2 + Pentanesulfonate => FMN C17H19N4O9P + H+ + H2O + Sulfite + Pentanal | cytosol | - | PP_0238 | -
FMNH2 dependent monooxygenase | Reduced FMN + O2 + Taurine C2H7NO3S => Aminoacetaldehyde + FMN C17H19N4O9P + H+ + H2O + Sulfite | cytosol | - | PP_0238 | -
Aminoacetaldehyde oxidation | Aminoacetaldehyde + H2O + NAD+ => Glycine + 2 H+ + NADH | cytosol | - | - | -